Biosynthesis of cofactors - Buchnera aphidicola JF98 (Acyrthosiphon pisum)
KEGG pathway baw01240
Organism: Buchnera aphidicola JF98 (Acyrthosiphon pisum) (Prokaryotes > Bacteria > Enterobacteria > Buchnera)
The steps and any description are KEGG's general ones. This genome's genes are matched to them by orthology.
Class: Pathway map

Riboflavin biosynthesis, plants and bacteria, GTP => riboflavin/FMN/FAD (module M00125, partly present):
(1) GTP => 2,5-Diamino-6-(5-phospho-D-ribosylamino)pyrimidin-4(3H)-one. GTP + 4 H2O <=> Formate + 2,5-Diamino-6-(5-phospho-D-ribosylamino)pyrimidin-4(3H)-one + 2 Orthophosphate (R00425, EC 3.5.4.25). Catalysed by GTP cyclohydrolase II: ribA (CWU_01775).
(2) 2,5-Diamino-6-(5-phospho-D-ribosylamino)pyrimidin-4(3H)-one => 5-Amino-6-(5'-phosphoribosylamino)uracil. 2,5-Diamino-6-(5-phospho-D-ribosylamino)pyrimidin-4(3H)-one + H2O <=> 5-Amino-6-(5'-phosphoribosylamino)uracil + Ammonia (R03459, EC 3.5.4.26). Catalysed by diaminohydroxyphosphoribosylaminopyrimidine deaminase: CWU_03025.
(3) 5-Amino-6-(5'-phosphoribosylamino)uracil => 5-Amino-6-(5'-phospho-D-ribitylamino)uracil. 5-Amino-6-(5'-phospho-D-ribitylamino)uracil + NADP+ <=> 5-Amino-6-(5'-phosphoribosylamino)uracil + NADPH + H+ (R03458, EC 1.1.1.193). Catalysed by 5-amino-6-(5-phosphoribosylamino)uracil reductase: CWU_03030.
(4) 5-Amino-6-(5'-phospho-D-ribitylamino)uracil => 5-Amino-6-(1-D-ribitylamino)uracil. Reaction R07280. No gene is listed for this step.
(5) New starting compound: D-Ribulose 5-phosphate => L-3,4-Dihydroxybutan-2-one 4-phosphate. D-Ribulose 5-phosphate <=> L-3,4-Dihydroxybutan-2-one 4-phosphate + Formate (R07281, EC 4.1.99.12). Catalysed by 3,4-dihydroxy 2-butanone 4-phosphate synthase: ribB (CWU_00340).
(6) 5-Amino-6-(1-D-ribitylamino)uracil + L-3,4-Dihydroxybutan-2-one 4-phosphate => 6,7-Dimethyl-8-(D-ribityl)lumazine. 5-Amino-6-(1-D-ribitylamino)uracil + L-3,4-Dihydroxybutan-2-one 4-phosphate <=> 6,7-Dimethyl-8-(D-ribityl)lumazine + 2 H2O + Orthophosphate (R04457, EC 2.5.1.78). Catalysed by 6,7-dimethyl-8-ribityllumazine synthase: ribH (CWU_03015).
(7) 6,7-Dimethyl-8-(D-ribityl)lumazine => Riboflavin. 2 6,7-Dimethyl-8-(D-ribityl)lumazine <=> Riboflavin + 5-Amino-6-(1-D-ribitylamino)uracil (R00066, EC 2.5.1.9). Catalysed by riboflavin synthase: CWU_00690.
(8) Riboflavin => FMN. ATP + Riboflavin <=> ADP + FMN (R00549, EC 2.7.1.26). Catalysed by riboflavin kinase / FMN adenylyltransferase: CWU_00975.
(9) FMN => FAD. ATP + FMN <=> Diphosphate + FAD (R00161, EC 2.7.7.2). Catalysed by riboflavin kinase / FMN adenylyltransferase: CWU_00975.

Pimeloyl-ACP biosynthesis, BioC-BioH pathway, malonyl-ACP => pimeloyl-ACP (module M00572, partly present):
(1) Malonyl-[acyl-carrier protein] => Malonyl-[acp] methyl ester. Reaction R09543. No gene is listed for this step.
(2) Malonyl-[acp] methyl ester => 3-Ketoglutaryl-[acp] methyl ester. Malonyl-[acp] methyl ester + Malonyl-[acyl-carrier protein] <=> 3-Ketoglutaryl-[acp] methyl ester + CO2 + Acyl-carrier protein (R10115, EC 2.3.1.41). Catalysed by 3-oxoacyl-[acyl-carrier-protein] synthase I: CWU_00560.
(3) 3-Ketoglutaryl-[acp] methyl ester => 3-Hydroxyglutaryl-[acp] methyl ester. 3-Ketoglutaryl-[acp] methyl ester + NADPH + H+ <=> 3-Hydroxyglutaryl-[acp] methyl ester + NADP+ (R10116, EC 1.1.1.100). Catalysed by 3-oxoacyl-[acyl-carrier protein] reductase: CWU_02285.
(4) 3-Hydroxyglutaryl-[acp] methyl ester => Enoylglutaryl-[acp] methyl ester. 3-Hydroxyglutaryl-[acp] methyl ester <=> Enoylglutaryl-[acp] methyl ester + H2O (R10117, EC 4.2.1.59). Catalysed by 3-hydroxyacyl-[acyl-carrier-protein] dehydratase: fabZ (CWU_01570).
(5) Enoylglutaryl-[acp] methyl ester => Glutaryl-[acp] methyl ester. Enoylglutaryl-[acp] methyl ester + NADPH + H+ <=> Glutaryl-[acp] methyl ester + NADP+ (R10118, EC 1.3.1.10). Catalysed by enoyl-[acyl-carrier protein] reductase I: CWU_01735.
(6) Glutaryl-[acp] methyl ester => 3-Ketopimeloyl-[acp] methyl ester. Glutaryl-[acp] methyl ester + Malonyl-[acyl-carrier protein] <=> 3-Ketopimeloyl-[acp] methyl ester + CO2 + Acyl-carrier protein (R10119, EC 2.3.1.41). Catalysed by 3-oxoacyl-[acyl-carrier-protein] synthase I: CWU_00560.
(7) 3-Ketopimeloyl-[acp] methyl ester => 3-Hydroxypimeloyl-[acp] methyl ester. 3-Ketopimeloyl-[acp] methyl ester + NADPH + H+ <=> 3-Hydroxypimeloyl-[acp] methyl ester + NADP+ (R10120, EC 1.1.1.100). Catalysed by 3-oxoacyl-[acyl-carrier protein] reductase: CWU_02285.
(8) 3-Hydroxypimeloyl-[acp] methyl ester => Enoylpimeloyl-[acp] methyl ester. 3-Hydroxypimeloyl-[acp] methyl ester <=> Enoylpimeloyl-[acp] methyl ester + H2O (R10121, EC 4.2.1.59). Catalysed by 3-hydroxyacyl-[acyl-carrier-protein] dehydratase: fabZ.
(9) Enoylpimeloyl-[acp] methyl ester => Pimeloyl-[acyl-carrier protein] methyl ester. Enoylpimeloyl-[acp] methyl ester + NADPH + H+ <=> Pimeloyl-[acyl-carrier protein] methyl ester + NADP+ (R10122, EC 1.3.1.10). Catalysed by enoyl-[acyl-carrier protein] reductase I: CWU_01735.
(10) Pimeloyl-[acyl-carrier protein] methyl ester => Pimeloyl-[acyl-carrier protein]. Reaction R09725. No gene is listed for this step.

De novo pyrimidine biosynthesis, glutamine (+ PRPP) => UMP (module M00051, partly present):
(1) L-Glutamine => Carbamoyl phosphate. Reaction R00575. No gene is listed for this step.
(2) Carbamoyl phosphate => N-Carbamoyl-L-aspartate. Carbamoyl phosphate + L-Aspartate <=> Orthophosphate + N-Carbamoyl-L-aspartate (R01397, EC 2.1.3.2). Catalysed by aspartate carbamoyltransferase catalytic subunit: pyrB (CWU_02420); aspartate carbamoyltransferase regulatory subunit: CWU_02425.
(3) N-Carbamoyl-L-aspartate => (S)-Dihydroorotate. (S)-Dihydroorotate + H2O <=> N-Carbamoyl-L-aspartate (R01993, EC 3.5.2.3). Catalysed by dihydroorotase: CWU_02175.
(4) (S)-Dihydroorotate => Orotate. (S)-Dihydroorotate + Quinone <=> Orotate + Hydroquinone (R01868, EC 1.3.5.2). Catalysed by dihydroorotate dehydrogenase: CWU_02350.
(5) Orotate + 5-Phospho-alpha-D-ribose 1-diphosphate => Orotidine 5'-phosphate. Orotidine 5'-phosphate + Diphosphate <=> Orotate + 5-Phospho-alpha-D-ribose 1-diphosphate (R01870, EC 2.4.2.10). Catalysed by orotate phosphoribosyltransferase: pyrE (CWU_03600).
(6) Orotidine 5'-phosphate => UMP. Orotidine 5'-phosphate <=> UMP + CO2 (R00965, EC 4.1.1.23). Catalysed by orotidine-5'-phosphate decarboxylase: CWU_01770.

Siroheme biosynthesis, glutamyl-tRNA => siroheme (module M00846, partly present):
(1) L-Glutamyl-tRNA(Glu) => (S)-4-Amino-5-oxopentanoate. Reaction R04109. No gene is listed for this step.
(2) (S)-4-Amino-5-oxopentanoate => 5-Aminolevulinate. Reaction R02272. No gene is listed for this step.
(3) 5-Aminolevulinate => Porphobilinogen. Reaction R00036. No gene is listed for this step.
(4) Porphobilinogen => Hydroxymethylbilane. 4 Porphobilinogen + H2O <=> Hydroxymethylbilane + 4 Ammonia (R00084, EC 2.5.1.61). Catalysed by hydroxymethylbilane synthase: hemC (CWU_03810).
(5) Hydroxymethylbilane => Uroporphyrinogen III. Hydroxymethylbilane <=> Uroporphyrinogen III + H2O (R03165, EC 4.2.1.75). Catalysed by uroporphyrinogen-III synthase: CWU_03820.
(6) Uroporphyrinogen III => Precorrin 2. 2 S-Adenosyl-L-methionine + Uroporphyrinogen III <=> 2 S-Adenosyl-L-homocysteine + Precorrin 2 (R03194, EC 2.1.1.107). Catalysed by uroporphyrin-III C-methyltransferase / precorrin-2 dehydrogenase / sirohydrochlorin ferrochelatase: CWU_02750.
(7) Precorrin 2 => Sirohydrochlorin. Precorrin 2 + NAD+ <=> Sirohydrochlorin + NADH + H+ (R03947, EC 1.3.1.76). Catalysed by uroporphyrin-III C-methyltransferase / precorrin-2 dehydrogenase / sirohydrochlorin ferrochelatase: CWU_02750.
(8) Sirohydrochlorin => Siroheme. Siroheme + 2 H+ <=> Fe2+ + Sirohydrochlorin (R02864, EC 4.99.1.4). Catalysed by uroporphyrin-III C-methyltransferase / precorrin-2 dehydrogenase / sirohydrochlorin ferrochelatase: CWU_02750.

Biotin biosynthesis, pimeloyl-ACP/CoA => biotin (module M00123, partly present):
(1) Pimeloyl-[acyl-carrier protein] => 8-Amino-7-oxononanoate. Reaction R10124. No gene is listed for this step.
(2) New starting compound: Pimeloyl-CoA => 8-Amino-7-oxononanoate. Reaction R03210. No gene is listed for this step.
(3) 8-Amino-7-oxononanoate => 7,8-Diaminononanoate. S-Adenosyl-L-methionine + 8-Amino-7-oxononanoate <=> S-Adenosyl-4-methylthio-2-oxobutanoate + 7,8-Diaminononanoate (R03231, EC 2.6.1.62). Catalysed by adenosylmethionine---8-amino-7-oxononanoate aminotransferase: CWU_01900.
(4) 7,8-Diaminononanoate => Dethiobiotin. ATP + 7,8-Diaminononanoate + CO2 <=> ADP + Orthophosphate + Dethiobiotin (R03182, EC 6.3.3.3). Catalysed by dethiobiotin synthetase: CWU_01890.
(5) Dethiobiotin => Biotin. Dethiobiotin + Sulfur donor + 2 S-Adenosyl-L-methionine + 2 e- + 2 H+ <=> Biotin + 2 L-Methionine + 2 5'-Deoxyadenosine (R01078, EC 2.8.1.6). Catalysed by biotin synthase: CWU_01895.

Adenine ribonucleotide biosynthesis, IMP => ADP,ATP (module M00049, partly present):
(1) IMP => N6-(1,2-Dicarboxyethyl)-AMP. GTP + IMP + L-Aspartate <=> GDP + Orthophosphate + N6-(1,2-Dicarboxyethyl)-AMP (R01135, EC 6.3.4.4). Catalysed by adenylosuccinate synthase: CWU_03645.
(2) N6-(1,2-Dicarboxyethyl)-AMP => AMP. Reaction R01083. No gene is listed for this step.
(3) AMP => ADP. ATP + AMP <=> 2 ADP (R00127, EC 2.7.4.3). Catalysed by adenylate kinase: adk (CWU_03190).
(4) ADP => ATP. Reaction R00331. No gene is listed for this step.

Further reactions:
  Thiamin monophosphate => Thiamin diphosphate. ATP + Thiamin monophosphate <=> ADP + Thiamin diphosphate (R00617, EC 2.7.4.16). Catalysed by thiamine-monophosphate kinase: CWU_03020.
  Nicotinate D-ribonucleotide => Deamino-NAD+. ATP + Nicotinate D-ribonucleotide <=> Diphosphate + Deamino-NAD+ (R03005, EC 2.7.7.18). Catalysed by nicotinate-nucleotide adenylyltransferase: CWU_02915.
  Deamino-NAD+ => NAD+. ATP + Deamino-NAD+ + Ammonia <=> AMP + Diphosphate + NAD+ (R00189, EC 6.3.1.5). Catalysed by NAD+ synthase: nadE (CWU_01130).
  Dihydrofolate <=> Tetrahydrofolate. Tetrahydrofolate + NAD+ <=> Dihydrofolate + NADH + H+ (R00936, EC 1.5.1.3). Catalysed by dihydrofolate reductase: CWU_00915.
  Dihydrofolate <=> Tetrahydrofolate. Tetrahydrofolate + NADP+ <=> Dihydrofolate + NADPH + H+ (R00939, EC 1.5.1.3). Catalysed by dihydrofolate reductase: CWU_00915.
  3-Methyl-2-oxobutanoic acid => 2-Dehydropantoate. 5,10-Methylenetetrahydrofolate + 3-Methyl-2-oxobutanoic acid + H2O <=> Tetrahydrofolate + 2-Dehydropantoate (R01226, EC 2.1.2.11). Catalysed by 3-methyl-2-oxobutanoate hydroxymethyltransferase: panB (CWU_01275).
  Pantetheine 4'-phosphate => Dephospho-CoA. ATP + Pantetheine 4'-phosphate <=> Diphosphate + Dephospho-CoA (R03035, EC 2.7.7.3). Catalysed by pantetheine-phosphate adenylyltransferase: coaD (CWU_03760).
  (R)-Pantoate + beta-Alanine => Pantothenate. ATP + (R)-Pantoate + beta-Alanine <=> AMP + Diphosphate + Pantothenate (R02473, EC 6.3.2.1). Catalysed by pantoate--beta-alanine ligase: panC (CWU_01270).
  Dephospho-CoA => CoA. ATP + Dephospho-CoA <=> ADP + CoA (R00130, EC 2.7.1.24). Catalysed by dephospho-CoA kinase: CWU_01300.
  8-Amino-7-(carboxyamino)nonanoate => Dethiobiotin. 8-Amino-7-(carboxyamino)nonanoate + ATP <=> Dethiobiotin + ADP + Orthophosphate (R12934, EC 6.3.3.3). Catalysed by dethiobiotin synthetase: CWU_01890.
  UTP => CTP. ATP + UTP + Ammonia <=> ADP + Orthophosphate + CTP (R00571, EC 6.3.4.2). Catalysed by CTP synthase: pyrG (CWU_02685).
  UTP => CTP. ATP + UTP + L-Glutamine + H2O <=> ADP + Orthophosphate + CTP + L-Glutamate (R00573, EC 6.3.4.2). Catalysed by CTP synthase: pyrG.
  Tetrahydrofolate => 5,10-Methylenetetrahydrofolate. 5,10-Methylenetetrahydrofolate + Glycine + H2O <=> Tetrahydrofolate + L-Serine (R00945, EC 2.1.2.1). Catalysed by glycine hydroxymethyltransferase: glyA (CWU_01885).
  gamma-L-Glutamyl-L-cysteine => Glutathione. ATP + gamma-L-Glutamyl-L-cysteine + Glycine <=> ADP + Orthophosphate + Glutathione (R00497, EC 6.3.2.3). Catalysed by glutathione synthase: CWU_03545.
  Heme => Heme O. Heme + H2O + trans,trans-Farnesyl diphosphate <=> Heme O + Diphosphate (R07411, EC 2.5.1.141). Catalysed by heme o synthase: CWU_03070.
  NAD+ => NADP+. ATP + NAD+ <=> ADP + NADP+ (R00104, EC 2.7.1.23). Catalysed by NAD+ kinase: ppnK (CWU_01205).
  Dihydrofolate <=> Folate. Dihydrofolate + NAD+ <=> Folate + NADH + H+ (R02235, EC 1.5.1.3). Catalysed by dihydrofolate reductase: CWU_00915.
  Folate => Tetrahydrofolate. Tetrahydrofolate + 2 NAD+ <=> Folate + 2 NADH + 2 H+ (R00937, EC 1.5.1.3). Catalysed by dihydrofolate reductase: CWU_00915.
  Folate => Tetrahydrofolate. Tetrahydrofolate + 2 NADP+ <=> Folate + 2 NADPH + 2 H+ (R00940, EC 1.5.1.3). Catalysed by dihydrofolate reductase: CWU_00915.
  Dihydrofolate <=> Folate. Dihydrofolate + NADP+ <=> Folate + NADPH + H+ (R02236, EC 1.5.1.3). Catalysed by dihydrofolate reductase: CWU_00915.
  Enzyme N6-(dihydrolipoyl)lysine <=> Enzyme N6-(lipoyl)lysine. Enzyme N6-(dihydrolipoyl)lysine + NAD+ <=> Enzyme N6-(lipoyl)lysine + NADH + H+ (R07618, EC 1.8.1.4). Catalysed by dihydrolipoyl dehydrogenase: CWU_01325.
  Nicotinate => Nicotinate D-ribonucleotide. Nicotinate D-ribonucleotide + Diphosphate + ADP + Orthophosphate <=> Nicotinate + 5-Phospho-alpha-D-ribose 1-diphosphate + ATP + H2O + H+ (R01724, EC 6.3.4.21). Catalysed by nicotinate phosphoribosyltransferase: CWU_02340.
  L-Cysteine => [Enzyme]-S-sulfanylcysteine. [Enzyme]-cysteine + L-Cysteine <=> [Enzyme]-S-sulfanylcysteine + L-Alanine (R07460, EC 2.8.1.7). Catalysed by cysteine desulfurase: CWU_03860.
  7,8-Dihydrobiopterin => Tetrahydrobiopterin. Tetrahydrobiopterin + NADP+ <=> 7,8-Dihydrobiopterin + NADPH + H+ (R11765, EC 1.5.1.3). Catalysed by dihydrofolate reductase: CWU_00915.
